One subsystem of SRR9219953.asm1 (Gibbons-Lab/2021_microbiome_course_data), a genome-scale metabolic model of an organism or community that the file does not name: 31 reactions and 35 genes.
The model file names no subsystems; reactions are grouped by the subsystem or pathway that their identifiers have in BiGG, VMH, KEGG or MetaCyc, so a group may be only a fragment of its pathway.

reaction | equation | compartment | EC | gene rule | PMID
Phosphoribosylaminoimidazole carboxylase (mutase rxn) | 5-amino-1-(5-phospho-D-ribosyl)imidazole-4-carboxylate <-> 5-phosphoribosyl-5-carboxyaminoimidazole | cytosol | 5.4.99.18 | k141_95_1046 | -
Aminoimidazole riboside kinase | Aminoimidazole-riboside + ATP -> ADP + 5-amino-1-(5-phospho-D-ribosyl)imidazole + 3 H+ | cytosol | - | k141_84_138 | -
Phosphoribosylaminoimidazole carboxylase | 5-amino-1-(5-phospho-D-ribosyl)imidazole + ATP + Bicarbonate -> 5-phosphoribosyl-5-carboxyaminoimidazole + ADP + H+ + Phosphate | cytosol | 6.3.4.18 | k141_95_1047 | -
Aspartate carbamoyltransferase | L-Aspartate + Carbamoyl phosphate -> N-Carbamoyl-L-aspartate + H+ + Phosphate | cytosol | 2.1.3.2 | k141_104_6 or k141_18_114 or (k141_104_6 and k141_104_7) | -
Dihydroorotase | (S)-Dihydroorotate + H2O <-> N-Carbamoyl-L-aspartate + H+ | cytosol | 3.5.2.3 | k141_104_6 or k141_18_10 or k141_26_10 or k141_95_507 | -
CTP synthase (glutamine) | ATP + L-Glutamine + H2O + UTP -> ADP + CTP + L-Glutamate + 2 H+ + Phosphate | cytosol | 6.3.4.2 | k141_84_147 | -
Dihydoorotic acid dehydrogenase (quinone8) | (S)-Dihydroorotate + Ubiquinone-8 -> Orotate + Ubiquinol-8 | cytosol | - | k141_95_606 | -
Orotate phosphoribosyltransferase | Orotidine 5'-phosphate + Diphosphate <-> Orotate + 5-Phospho-alpha-D-ribose 1-diphosphate | cytosol | 2.4.2.10 | k141_79_119 | -
Glutamine phosphoribosyldiphosphate amidotransferase | L-Glutamine + H2O + 5-Phospho-alpha-D-ribose 1-diphosphate -> L-Glutamate + Diphosphate + 5-Phospho-beta-D-ribosylamine | cytosol | 2.4.2.14 | k141_46_77 | -
Phosphoribosylglycinamide synthase | ATP + Glycine + 5-Phospho-beta-D-ribosylamine <-> ADP + N1-(5-Phospho-D-ribosyl)glycinamide + H+ + Phosphate | cytosol | 6.3.4.13 | k141_76_26 | -
Phosphoribosylglycinamide formyltransferase | 10-Formyltetrahydrofolate + N1-(5-Phospho-D-ribosyl)glycinamide <-> N2-Formyl-N1-(5-phospho-D-ribosyl)glycinamide + H+ + 5,6,7,8-Tetrahydrofolate | cytosol | 2.1.2.2 | k141_112_344 or k141_53_109 or k141_76_26 | -
Phosphoribosylformylglycinamidine synthase | ATP + N2-Formyl-N1-(5-phospho-D-ribosyl)glycinamide + L-Glutamine + H2O -> ADP + 2-(Formamido)-N1-(5-phospho-D-ribosyl)acetamidine + L-Glutamate + 2 H+ + Phosphate | cytosol | 6.3.5.3 | k141_53_164 | -
Phosphoribosylaminoimidazole synthase | ATP + 2-(Formamido)-N1-(5-phospho-D-ribosyl)acetamidine -> ADP + 5-amino-1-(5-phospho-D-ribosyl)imidazole + H+ + Phosphate | cytosol | 6.3.3.1 | k141_53_108 or k141_76_26 | -
Phosphoribosylaminoimidazolecarboxamide formyltransferase | 10-Formyltetrahydrofolate + 5-Amino-1-(5-Phospho-D-ribosyl)imidazole-4-carboxamide <-> 5-Formamido-1-(5-phospho-D-ribosyl)imidazole-4-carboxamide + 5,6,7,8-Tetrahydrofolate | cytosol | 2.1.2.3 | k141_76_27 | -
IMP cyclohydrolase | H2O + IMP <-> 5-Formamido-1-(5-phospho-D-ribosyl)imidazole-4-carboxamide | cytosol | 2.1.2.3, 3.5.4.10 | k141_76_27 | -
GAR transformylase-T | ATP + Formate + N1-(5-Phospho-D-ribosyl)glycinamide -> ADP + N2-Formyl-N1-(5-phospho-D-ribosyl)glycinamide + H+ + Phosphate | cytosol | 2.1.2.- | k141_112_344 or k141_53_109 | -
Dihydroorotic acid (menaquinone-8) | (S)-Dihydroorotate + Menaquinone 8 -> Menaquinol 8 + Orotate | cytosol | - | k141_95_606 | -
Dihydoorotic acid dehydrogenase  irreversible | (S)-Dihydroorotate + O2 -> Hydrogen peroxide + Orotate | cytosol | 1.3.99.11 | k141_111_86 or k141_95_606 | -
Orotidine-5'-phosphate decarboxylase | H+ + Orotidine 5'-phosphate -> CO2 + UMP | cytosol | 4.1.1.23 | k141_95_137 | -
Phosphoribosylaminoimidazolesuccinocarboxamide synthase | 5-amino-1-(5-phospho-D-ribosyl)imidazole-4-carboxylate + L-Aspartate + ATP -> (S)-2-[5-Amino-1-(5-phospho-D-ribosyl)imidazole-4-carboxamido]succinate + ADP + H+ + Phosphate | cytosol | 6.3.2.6 | k141_53_96 | -
Adenylosuccinate lyase | (S)-2-[5-Amino-1-(5-phospho-D-ribosyl)imidazole-4-carboxamido]succinate <-> 5-Amino-1-(5-Phospho-D-ribosyl)imidazole-4-carboxamide + Fumarate | cytosol | 4.3.2.2 | k141_95_439 | -
Adenylsuccinate lyase | N6-(1,2-Dicarboxyethyl)-AMP <-> AMP + Fumarate | cytosol | 4.3.2.2 | k141_95_439 | -
Fumarate dependent DHORD | (S)-Dihydroorotate + Fumarate -> Orotate + Succinate | cytosol | 1.3.98.1 | k141_95_606 | -
Pseudouridine kinase | ATP + Pseudouridine -> ADP + H+ + Pseudouridine 5 phosphate | cytosol | - | k141_111_68 | -
YUMP synthetase | Alpha-D-Ribose 5-phosphate + Uracil <-> H2O + Pseudouridine 5 phosphate | cytosol | - | k141_111_69 or k141_18_139 or k141_47_102 or (k141_111_50 and k141_84_3 and k141_95_153) | -
Adenylosuccinate synthase | L-Aspartate + GTP + IMP -> N6-(1,2-Dicarboxyethyl)-AMP + GDP + 2 H+ + Phosphate | cytosol | 6.3.4.4 | k141_104_77 | -
Guanylate kinase  GMPdATP | DATP + GMP <-> DADP + GDP | cytosol | 2.7.4.8 | k141_79_114 | -
GMP reductase | GMP + 2 H+ + NADPH -> IMP + NADP+ + Ammonium | cytosol | 1.7.1.7 | k141_18_187 | -
IMP dehydrogenase | H2O + IMP + NAD+ -> H+ + NADH + Xanthosine 5'-phosphate | cytosol | 1.1.1.205 | k141_53_118 | -
GMP synthase | ATP + Ammonium + Xanthosine 5'-phosphate -> AMP + GMP + 2 H+ + Diphosphate | cytosol | 6.3.5.2 | k141_53_117 | -
GMP synthase | ATP + L-Glutamine + H2O + Xanthosine 5'-phosphate -> AMP + L-Glutamate + GMP + 2 H+ + Diphosphate | cytosol | 6.3.5.2 | k141_53_117 | -

Subsystem: Purine and Pyrimidine Biosynthesis